Purine and Pyrimidine Biosynthesis in Limosilactobacillus reuteri MM4-1A
Subsystem of iHL622 (Lactobacillus_reuteri_MM41A_GEM), a genome-scale metabolic model of Limosilactobacillus reuteri MM4-1A. It holds 25 reactions and 34 genes.
The model file names no subsystems; reactions are grouped by the subsystem or pathway that their identifiers have in BiGG, VMH, KEGG or MetaCyc, so a group may be only a fragment of its pathway.

1. Phosphoribosylaminoimidazole carboxylase (mutase rxn), EC 5.4.99.18
   5-amino-1-(5-phospho-D-ribosyl)imidazole-4-carboxylate ⇌ 5-phosphoribosyl-5-carboxyaminoimidazole  (cytosol)
   Genes: MBLCLPDI_00140
   Rhea 13193, 13194; KEGG R07405; MetaNetX MNXR95645

2. Aspartate carbamoyltransferase, EC 2.1.3.2
   L-Aspartate + Carbamoyl phosphate → N-Carbamoyl-L-aspartate + H+ + Phosphate  (cytosol)
   Genes: (check_rea_notes_for_genes_missing and MBLCLPDI_00129) or MBLCLPDI_00129
   Rhea 20013, 20014; KEGG R01397; MetaNetX MNXR96080

3. Dihydroorotase, EC 3.5.2.3
   (S)-Dihydroorotate + H2O ⇌ N-Carbamoyl-L-aspartate + H+  (cytosol)
   Genes: MBLCLPDI_00130
   Rhea 24296, 24297; KEGG R01993; MetaNetX MNXR97428

4. CTP synthase (glutamine), EC 6.3.4.2
   ATP + L-Glutamine + H2O + UTP → ADP + CTP + L-Glutamate + 2 H+ + Phosphate  (cytosol)
   Genes: MBLCLPDI_00248 or MBLCLPDI_02105
   Rhea 26426, 26427; KEGG R00573; MetaNetX MNXR96945

5. Dihydoorotic acid dehydrogenase  irreversible, EC 1.3.99.11
   (S)-Dihydroorotate + O2 ⇌ Hydrogen peroxide + Orotate  (cytosol)
   Genes: (check_rea_notes_for_genes_missing and MBLCLPDI_00131) or MBLCLPDI_00131
   Rhea 15441, 15444; MetaNetX MNXR97426

6. Orotate phosphoribosyltransferase, EC 2.4.2.10
   Orotidine 5'-phosphate + Diphosphate ⇌ Orotate + 5-Phospho-alpha-D-ribose 1-diphosphate  (cytosol)
   Genes: MBLCLPDI_00133
   Rhea 10381, 10380; KEGG R01870; MetaNetX MNXR102231

7. Glutamine phosphoribosyldiphosphate amidotransferase, EC 2.4.2.14
   L-Glutamine + H2O + 5-Phospho-alpha-D-ribose 1-diphosphate → L-Glutamate + Diphosphate + 5-Phospho-beta-D-ribosylamine  (cytosol)
   Genes: MBLCLPDI_00147
   Rhea 14905, 14906; KEGG R01072; MetaNetX MNXR100287

8. Phosphoribosylglycinamide synthase, EC 6.3.4.13
   ATP + Glycine + 5-Phospho-beta-D-ribosylamine → ADP + N1-(5-Phospho-D-ribosyl)glycinamide + H+ + Phosphate  (cytosol)
   Genes: MBLCLPDI_00151
   KEGG R04144; MetaNetX MNXR103139

9. Phosphoribosylglycinamide formyltransferase, EC 2.1.2.2
   10-Formyltetrahydrofolate + N1-(5-Phospho-D-ribosyl)glycinamide ⇌ N2-Formyl-N1-(5-phospho-D-ribosyl)glycinamide + H+ + 5,6,7,8-Tetrahydrofolate  (cytosol)
   Genes: MBLCLPDI_00149
   Rhea 15053, 15054; KEGG R04325; MetaNetX MNXR99623

10. phosphoribosylformylglycinamidine synthase, EC 6.3.5.3
   ATP + N2-Formyl-N1-(5-phospho-D-ribosyl)glycinamide + L-Glutamine + H2O → ADP + 2-(Formamido)-N1-(5-phospho-D-ribosyl)acetamidine + L-Glutamate + H+ + Phosphate  (cytosol)
   Genes: (MBLCLPDI_00145 and MBLCLPDI_00144 and MBLCLPDI_00146) or (MBLCLPDI_00146 or MBLCLPDI_00144 or MBLCLPDI_00145)
   Rhea 17129, 17131; MetaNetX MNXR103165

11. Phosphoribosylaminoimidazole synthetase, EC 6.3.3.1
   ATP + 2-(Formamido)-N1-(5-phospho-D-ribosyl)acetamidine → ADP + 5-amino-1-(5-phospho-D-ribosyl)imidazole + 2 H+ + Phosphate  (cytosol)
   Genes: MBLCLPDI_00148
   Rhea 23033, 23032; MetaNetX MNXR103157

12. Phosphoribosylaminoimidazole carboxylase, EC 6.3.4.18
   5-amino-1-(5-phospho-D-ribosyl)imidazole + ATP + Bicarbonate → 5-phosphoribosyl-5-carboxyaminoimidazole + ADP + H+ + Phosphate  (cytosol)
   Genes: MBLCLPDI_00141
   Rhea 19317, 19318; MetaNetX MNXR95644

13. Phosphoribosylaminoimidazolecarboxamide formyltransferase, EC 2.1.2.3
   10-Formyltetrahydrofolate + 5-Amino-1-(5-Phospho-D-ribosyl)imidazole-4-carboxamide ⇌ 5-Formamido-1-(5-phospho-D-ribosyl)imidazole-4-carboxamide + 5,6,7,8-Tetrahydrofolate  (cytosol)
   Genes: MBLCLPDI_00150
   Rhea 22192, 22193; KEGG R04560; MetaNetX MNXR95639

14. IMP cyclohydrolase, EC 2.1.2.3, 3.5.4.10
   H2O + IMP ⇌ 5-Formamido-1-(5-phospho-D-ribosyl)imidazole-4-carboxamide  (cytosol)
   Genes: MBLCLPDI_00150
   Rhea 18445, 18448; KEGG R01127; MetaNetX MNXR100783

15. Orotidine-5'-phosphate decarboxylase, EC 4.1.1.23
   H+ + Orotidine 5'-phosphate → CO2 + UMP  (cytosol)
   Genes: MBLCLPDI_00132
   Rhea 11598, 11596; KEGG R00965; MetaNetX MNXR102190

16. Phosphoribosylaminoimidazolesuccinocarboxamide synthase, EC 6.3.2.6
   5-amino-1-(5-phospho-D-ribosyl)imidazole-4-carboxylate + L-Aspartate + ATP ⇌ (S)-2-[5-Amino-1-(5-phospho-D-ribosyl)imidazole-4-carboxamido]succinate + ADP + H+ + Phosphate  (cytosol)
   Genes: MBLCLPDI_00143
   KEGG R04591; MetaNetX MNXR103158

17. Adenylosuccinate lyase, EC 4.3.2.2
   (S)-2-[5-Amino-1-(5-phospho-D-ribosyl)imidazole-4-carboxamido]succinate → 5-Amino-1-(5-Phospho-D-ribosyl)imidazole-4-carboxamide + Fumarate  (cytosol)
   Genes: MBLCLPDI_00142
   KEGG R04559; MetaNetX MNXR95494

18. YUMP synthetase
   Alpha-D-Ribose 5-phosphate + Uracil ⇌ H2O + Pseudouridine 5 phosphate  (cytosol)
   Genes: ((MBLCLPDI_01604 or MBLCLPDI_00786 or check_rea_notes_for_genes_missing or MBLCLPDI_00650 or MBLCLPDI_01016 or MBLCLPDI_01985 or MBLCLPDI_00845) or (MBLCLPDI_01604 or MBLCLPDI_01678 or MBLCLPDI_00786 or MBLCLPDI_01016 or MBLCLPDI_01985)) or (MBLCLPDI_01016 or MBLCLPDI_01985 or MBLCLPDI_01604 or MBLCLPDI_00845 or MBLCLPDI_01678 or MBLCLPDI_00845 or MBLCLPDI_00786 or MBLCLPDI_00650)
   MetaNetX MNXR103310

19. Adenylsuccinate lyase, EC 4.3.2.2
   N6-(1,2-Dicarboxyethyl)-AMP → AMP + Fumarate  (cytosol)
   Genes: MBLCLPDI_00142
   Rhea 16853, 16854; KEGG R01083; MetaNetX MNXR95493

20. Adenylosuccinate synthase, EC 6.3.4.4
   L-Aspartate + GTP + IMP → N6-(1,2-Dicarboxyethyl)-AMP + GDP + 2 H+ + Phosphate  (cytosol)
   Genes: MBLCLPDI_00074
   Rhea 15753, 15754; KEGG R01135; MetaNetX MNXR95495

21. Guanylate kinase  GMPdATP, EC 2.7.4.8
   DATP + GMP ⇌ DADP + GDP  (cytosol)
   Genes: MBLCLPDI_01308 or MBLCLPDI_01794
   MetaNetX MNXR100145

22. GMP reductase, EC 1.7.1.7
   GMP + 2 H+ + NADPH → IMP + NADP+ + Ammonium  (cytosol)
   Genes: MBLCLPDI_00073
   Rhea 17185, 17186; KEGG R01134; MetaNetX MNXR100382

23. IMP dehydrogenase, EC 1.1.1.205
   H2O + IMP + NAD+ → H+ + NADH + Xanthosine 5'-phosphate  (cytosol)
   Genes: MBLCLPDI_00122
   Rhea 11711, 11709; KEGG R01130; MetaNetX MNXR100830

24. GMP synthase, EC 6.3.5.2
   ATP + Ammonium + Xanthosine 5'-phosphate → AMP + GMP + 2 H+ + Diphosphate  (cytosol)
   Genes: MBLCLPDI_01772
   Rhea 18303, 18304; KEGG R01230; MetaNetX MNXR100383

25. GMP synthase, EC 6.3.5.2
   ATP + L-Glutamine + H2O + Xanthosine 5'-phosphate → AMP + L-Glutamate + GMP + 2 H+ + Diphosphate  (cytosol)
   Genes: MBLCLPDI_01772 or MBLCLPDI_02058
   Rhea 11680, 11681; KEGG R01231; MetaNetX MNXR100384

Genes: MBLCLPDI_00142, MBLCLPDI_00074, MBLCLPDI_00150, MBLCLPDI_00141, MBLCLPDI_00140, check_rea_notes_for_genes_missing, MBLCLPDI_00129, MBLCLPDI_00248, MBLCLPDI_02105, MBLCLPDI_00131, MBLCLPDI_00130, MBLCLPDI_00149, MBLCLPDI_01308, MBLCLPDI_01794, MBLCLPDI_00147, MBLCLPDI_00073, MBLCLPDI_01772, MBLCLPDI_02058, MBLCLPDI_00122, MBLCLPDI_00132, MBLCLPDI_00133, MBLCLPDI_00151, MBLCLPDI_00148, MBLCLPDI_00143, MBLCLPDI_00145, MBLCLPDI_00144, MBLCLPDI_00146, MBLCLPDI_01604, MBLCLPDI_00786, MBLCLPDI_00650, MBLCLPDI_01016, MBLCLPDI_01985, MBLCLPDI_00845, MBLCLPDI_01678